A KEGG organism pathway
Organism: Halomonas sp. NyZ770 (Prokaryotes > Bacteria > other Gammaproteobacteria > Halomonas)
Genes are placed on KEGG's reference pathway by orthology. The organism may not use every step.
Only part of this genome's gene assignments is listed here.

Reaction sequence 1:
1) D-Fructose 6-phosphate + D-Glyceraldehyde 3-phosphate <=> D-Erythrose 4-phosphate + D-Xylulose 5-phosphate (R01067, EC 2.2.1.1). Catalysed by transketolase: tkt (LG409_00310).
2) D-Erythrose 4-phosphate + D-Fructose 6-phosphate <=> Sedoheptulose 7-phosphate + D-Glyceraldehyde 3-phosphate. Sedoheptulose 7-phosphate + D-Glyceraldehyde 3-phosphate <=> D-Erythrose 4-phosphate + D-Fructose 6-phosphate (R08575, EC 2.2.1.2). Catalysed by transaldolase: tal (LG409_11230).
3) Sedoheptulose 7-phosphate + D-Glyceraldehyde 3-phosphate <=> D-Ribose 5-phosphate + D-Xylulose 5-phosphate (R01641, EC 2.2.1.1). Catalysed by transketolase: tkt.
4) D-Xylulose 5-phosphate <=> D-Ribulose 5-phosphate. D-Ribulose 5-phosphate <=> D-Xylulose 5-phosphate (R01529, EC 5.1.3.1). Catalysed by ribulose-phosphate 3-epimerase: rpe (LG409_11545).
5) D-Ribulose 5-phosphate <=> D-Ribose 5-phosphate. D-Ribose 5-phosphate <=> D-Ribulose 5-phosphate (R01056, EC 5.3.1.6). Catalysed by ribose 5-phosphate isomerase A: rpiA (LG409_00140).

Reaction sequence 2 (genes listed for only part of it):
1) beta-D-Glucose 6-phosphate => D-Glucono-1,5-lactone 6-phosphate. beta-D-Glucose 6-phosphate + NADP+ <=> D-Glucono-1,5-lactone 6-phosphate + NADPH + H+ (R02736, EC 1.1.1.363, 1.1.1.49). Catalysed by glucose-6-phosphate 1-dehydrogenase: zwf (LG409_10660).
2) D-Glucono-1,5-lactone 6-phosphate => 6-Phospho-D-gluconate. D-Glucono-1,5-lactone 6-phosphate + H2O <=> 6-Phospho-D-gluconate (R02035, EC 3.1.1.31). Catalysed by 6-phosphogluconolactonase: pgl (LG409_10655).
3) 6-Phospho-D-gluconate => 2-Dehydro-3-deoxy-6-phospho-D-gluconate. 6-Phospho-D-gluconate <=> 2-Dehydro-3-deoxy-6-phospho-D-gluconate + H2O (R02036, EC 4.2.1.12). Catalysed by phosphogluconate dehydratase: edd (LG409_10625).
4) 2-Dehydro-3-deoxy-6-phospho-D-gluconate <=> D-Glyceraldehyde 3-phosphate + Pyruvate. Reaction R05605.

Reaction sequence 3 (genes listed for only part of it):
1) beta-D-Glucose 6-phosphate => D-Glucono-1,5-lactone 6-phosphate. Reaction R02736 (zwf), as in step 1 of reaction sequence 2. Alternatively: beta-D-Glucose 6-phosphate + NAD+ <=> D-Glucono-1,5-lactone 6-phosphate + NADH + H+ (R10907, EC 1.1.1.363). Catalysed by glucose-6-phosphate 1-dehydrogenase: zwf.
2) D-Glucono-1,5-lactone 6-phosphate => 6-Phospho-D-gluconate. Reaction R02035 (pgl), as in step 2 of reaction sequence 2.
3) 6-Phospho-D-gluconate => D-Ribulose 5-phosphate. Reaction R01528 or R10221.
4) D-Ribulose 5-phosphate <=> D-Xylulose 5-phosphate. Reaction R01529 (rpe), as in step 4 of reaction sequence 1.
5) From the product of step 3: D-Ribulose 5-phosphate <=> D-Ribose 5-phosphate. Reaction R01056 (rpiA), as in step 5 of reaction sequence 1.
6) D-Ribose 5-phosphate + D-Xylulose 5-phosphate <=> Sedoheptulose 7-phosphate + D-Glyceraldehyde 3-phosphate. Reaction R01641 (tkt), as in step 3 of reaction sequence 1.
7) Sedoheptulose 7-phosphate + D-Glyceraldehyde 3-phosphate <=> D-Erythrose 4-phosphate + D-Fructose 6-phosphate. Reaction R08575 (tal), as in step 2 of reaction sequence 1.
8) D-Erythrose 4-phosphate + D-Xylulose 5-phosphate <=> D-Fructose 6-phosphate + D-Glyceraldehyde 3-phosphate. Reaction R01067 (tkt), as in step 1 of reaction sequence 1.
9) D-Fructose 6-phosphate <=> alpha-D-Glucose 6-phosphate. alpha-D-Glucose 6-phosphate <=> D-Fructose 6-phosphate (R13199, EC 5.3.1.9). Catalysed by glucose-6-phosphate isomerase: pgi (LG409_06285), pgi (LG409_06580), pgi (LG409_10800).
10) alpha-D-Glucose 6-phosphate <=> beta-D-Glucose 6-phosphate (R02739, EC 5.3.1.9). Catalysed by glucose-6-phosphate isomerase: pgi.

Further reactions:
D-Fructose 1,6-bisphosphate <=> D-Glyceraldehyde 3-phosphate. D-Fructose 1,6-bisphosphate <=> Glycerone phosphate + D-Glyceraldehyde 3-phosphate (R01068, EC 4.1.2.13). Catalysed by fructose-bisphosphate aldolase, class II: fba (LG409_00285).
D-Ribose 5-phosphate <=> 5-Phospho-alpha-D-ribose 1-diphosphate. ATP + D-Ribose 5-phosphate <=> AMP + 5-Phospho-alpha-D-ribose 1-diphosphate (R01049, EC 2.7.6.1). Catalysed by ribose-phosphate pyrophosphokinase: LG409_11740.
alpha-D-Glucose 6-phosphate <=> beta-D-Fructose 6-phosphate (R02740, EC 5.3.1.9). Catalysed by glucose-6-phosphate isomerase: pgi.
D-Gluconic acid => 6-Phospho-D-gluconate. ATP + D-Gluconic acid <=> ADP + 6-Phospho-D-gluconate (R01737, EC 2.7.1.12). Catalysed by gluconokinase: LG409_13170.
alpha-D-Ribose 1-phosphate <=> D-Ribose 5-phosphate (R01057, EC 5.4.2.2). Catalysed by phosphoglucomutase: pgm (LG409_06280).
2-Deoxy-D-ribose 5-phosphate <=> D-Glyceraldehyde 3-phosphate. 2-Deoxy-D-ribose 5-phosphate <=> D-Glyceraldehyde 3-phosphate + Acetaldehyde (R01066, EC 4.1.2.4). Catalysed by deoxyribose-phosphate aldolase: deoC (LG409_13655).

The pathway described above: Pentose phosphate pathway - Halomonas sp. NyZ770
KEGG pathway hany00030
Class: Metabolism > Carbohydrate metabolism

Modules complete in this genome:
PRPP biosynthesis, ribose-5P => PRPP (M00005)
Pentose phosphate pathway, non-oxidative phase, fructose-6P => ribose-5P (M00007)
Entner-Doudoroff pathway, glucose-6P => glyceraldehyde-3P + pyruvate (M00008)
